blankName (QuantitativeBiology/ai-hackathon-humangem): Pyrimidine metabolism
Organism: Homo sapiens
76 reactions and 71 genes.

1. ATP:CDP phosphotransferase, EC 2.7.4.6
   ADP + CTP ⇌ ATP + CDP  (mitochondria)
   Genes: NME3 or NME4 or NME7 or NME6 or NME1 or NME2
   Evidence: PMID 132087

2. ATP:dCDP phosphotransferase, EC 2.7.4.6
   ADP + dCTP ⇌ ATP + dCDP  (cytosol)
   Genes: NME3 or NME4 or NME7 or NME6 or NME1 or NME2
   Evidence: PMID 11768308, 2546816, 2832402

3. ATP:dCMP phosphotransferase, EC 2.7.4.14
   ADP + dCDP ⇌ ATP + dCMP  (cytosol)
   Genes: CMPK1
   Evidence: PMID 10462544, 11912132

4. 2'-deoxycytidine 5'-monophosphate phosphohydrolase, EC 3.1.3.5
   dCMP + H2O → deoxycytidine + Pi  (cytosol)
   Genes: ACP3 or NT5C2 or NT5C1A or NT5C3A or NT5C or NT5E or NT5C3B or RBAK or NT5C1B or NT5M
   Evidence: PMID 11690631, 17405878, 6284244, 7999131

5. ATP:deoxycitidine 5'-phosphotransferase, EC 2.7.1.74
   ATP + deoxycytidine → ADP + dCMP + H+  (cytosol)
   Genes: DCK
   Evidence: PMID 12036920, 1657002, 213049, 8399394, 9342341, 9593124

6. deoxycytidine aminohydrolase, EC 3.5.4.14
   deoxycytidine + H2O → deoxyuridine + NH3  (cytosol)
   Genes: AICDA or CDA

7. MAR06623, EC 2.7.1.21
   deoxyuridine + dGTP → dGDP + dUMP + H+  (cytosol)
   Genes: TK1
   Evidence: PMID 11812127

8. 2'-deoxyuridine 5'-monophosphate phosphohydrolase, EC 3.1.3.-
   dUMP + H2O → deoxyuridine + Pi  (cytosol)
   Genes: NT5C or NT5M

9. 5,10-Methylenetetrahydrofolate:dUMP C-methyltransferase, EC 2.1.1.45
   5,10-methylene-THF + dUMP ⇌ dihydrofolate + dTMP  (cytosol)
   Genes: TYMS
   Evidence: PMID 15375535, 15992031, 34155, 3567221, 8621617

10. thymidylate 5'-phosphohydrolase, EC 3.1.3.5, 3.1.3.35
   dTMP + H2O → Pi + thymidine  (cytosol)
   Genes: ACP3 or NT5C2 or NT5C1A or NT5C3A or NT5C or NT5E or NT5C3B or RBAK or NT5C1B or NT5M
   Evidence: PMID 14235544, 15262124, 15990964

11. thymidine:phosphate deoxy-alpha-D-ribosyltransferase, EC 2.4.2.1, 2.4.2.4
   2-deoxy-D-ribose-1-phosphate + thymine ⇌ Pi + thymidine  (cytosol)
   Genes: TYMP
   Evidence: PMID 15262124, 15990964

12. ATP:dTMP phosphotransferase, EC 2.7.4.12, 2.7.4.9
   ADP + dTDP ⇌ ATP + dTMP  (cytosol)
   Genes: DTYMK
   Evidence: PMID 8845311

13. ATP:dUDP phosphotransferase, EC 2.7.4.6
   ATP + dUDP → ADP + dUTP  (mitochondria)
   Genes: NME3 or NME4 or NME7 or NME6 or NME1 or NME2
   Evidence: PMID 132087

14. dUTP nucleotidohydrolase, EC 3.6.1.23, 3.6.1.19
   dUTP + H2O → dUMP + H+ + PPi  (mitochondria)
   Genes: ITPA or DUT
   Evidence: PMID 8631816

15. 2'-deoxyuridine 5'-triphosphate:oxydized-thioredoxin 2'-oxidoreductase, EC 1.17.4.1
   dUTP + H2O + oxidized thioredoxin ⇌ thioredoxin + UTP  (mitochondria)
   Genes: (RRM2B and TXN2 and RRM1 and RRM2) or (RRM2B and TXN and RRM1 and RRM2)
   Evidence: PMID 6997299, 8483833

16. MAR06615, EC 2.7.4.6
   dADP + dTTP ⇌ dATP + dTDP  (mitochondria)
   Genes: NME3 or NME4 or NME7 or NME6 or NME1 or NME2
   Evidence: PMID 3026468

17. MAR06612, EC 2.7.4.9
   dADP + dTDP ⇌ dATP + dTMP  (mitochondria)
   Genes: DTYMK
   Evidence: PMID 8024690

18. thymidylate 5'-phosphohydrolase, EC 3.1.3.5, 3.1.3.35
   dTMP + H2O → Pi + thymidine  (mitochondria)
   Genes: ACP3 or NT5C2 or NT5C1A or NT5C3A or NT5C or NT5E or NT5C3B or RBAK or NT5C1B or NT5M
   Evidence: PMID 14235544, 15262124, 15990964

19. DTMP Kinase in Mitochondria
   ATP + dTMP → ADP + dTDP  (mitochondria)
   Genes: DTYMK
   Evidence: PMID 17403938

20. MAR06616, EC 2.7.4.6
   dADP + dTTP ⇌ dATP + dTDP  (nucleus)
   Genes: NME3 or NME4 or NME7 or NME6 or NME1 or NME2
   Evidence: PMID 3026468

21. MAR06613, EC 2.7.4.9
   dADP + dTDP ⇌ dATP + dTMP  (nucleus)
   Genes: DTYMK
   Evidence: PMID 8024690

22. (R)-3-Amino-2-methylpropanoate:pyruvate aminotransferase, EC 2.6.1.40
   2-methyl-3-oxopropanoate + alanine ⇌ D-3-amino-isobutanoate + pyruvate  (mitochondria)
   Genes: AGXT2
   Evidence: PMID 5773299

23. NADPH:oxidized-thioredoxin oxidoreductase, EC 1.8.1.9
   H+ + NADPH + oxidized thioredoxin → NADP+ + thioredoxin  (cytosol)
   Genes: TXNRD3 or TXNRD1
   Evidence: PMID 10462449, 11060283, 15110392

24. ATP:UMP phosphotransferase, EC 2.7.4.14, 2.7.4.4
   ADP + UDP ⇌ ATP + UMP  (cytosol)
   Genes: CMPK1
   Evidence: PMID 10462544, 11912132, 132087, 7581800, 8867780

25. uridine 5'-monophosphate phosphohydrolase, EC 3.1.3.5
   H2O + UMP → Pi + uridine  (cytosol)
   Genes: NT5C2 or NT5C1A or NT5C3A or NT5C or NT5E or NT5C3B or NT5C1B or NT5M

26. MAR03969, EC 2.7.1.48
   ITP + uridine → H+ + IDP + UMP  (cytosol)
   Genes: UCK1 or UCK2

27. uridine:phosphate alpha-D-ribosyltransferase, EC 2.4.2.3
   Pi + uridine ⇌ ribose-1-phosphate + uracil  (cytosol)
   Genes: UPP2 or UPP1
   Evidence: PMID 8339277

28. UMP:diphosphate phospho-alpha-D-ribosyltransferase, EC 2.4.2.9
   PRPP + uracil → PPi + UMP  (cytosol)
   Genes: UPRT

29. 5,6-Dihydrouracil:NADP+ oxidoreductase, EC 1.3.1.2
   5,6-Dihydrouracil + NADP+ ⇌ H+ + NADPH + uracil  (cytosol)
   Genes: DPYD
   Evidence: PMID 15450176, 8429016

30. uracil hydro-lyase (adding D-ribose 5-phosphate, EC 4.2.1.70
   H2O + pseudouridine-5-phosphate ⇌ ribose-5-phosphate + uracil  (cytosol)
   Genes: RPUSD4

31. ATP:uridine 5'-phosphotransferase, EC 2.7.1.48
   ATP + uridine → ADP + H+ + UMP  (cytosol)
   Genes: UCK1 or UCK2 or UCKL1
   Evidence: PMID 11306702, 9923963

32. MAR05352, EC 2.7.1.48
   dUTP + uridine → dUDP + H+ + UMP  (cytosol)
   Genes: UCK1 or UCK2 or UCKL1
   Evidence: PMID 11306702, 11494055, 64250, 9923963

33. ATP:dUDP phosphotransferase, EC 2.7.4.6
   ADP + dUTP ⇌ ATP + dUDP  (cytosol)
   Genes: NME3 or NME4 or NME7 or NME6 or NME1 or NME2
   Evidence: PMID 132087

34. HCO3-:L-glutamine amido-ligase (ADP-forming, carbamate-phosphorylating), EC 6.3.5.5
   2 ATP + glutamine + H2O + HCO3- → 2 ADP + carbamoyl-phosphate + glutamate + 2 H+ + Pi  (cytosol)
   Genes: CAD
   Evidence: PMID 2472341, 29209, 8089153

35. carbamoyl-phosphate:L-aspartate carbamoyltransferase, EC 2.1.3.2
   H+ + N-carbamoyl-L-aspartate + Pi ⇌ aspartate + carbamoyl-phosphate  (cytosol)
   Genes: CAD
   Evidence: PMID 13319326, 29209

36. UDP phosphohydrolase, EC 3.6.1.5, 3.6.1.6
   H2O + UDP → H+ + Pi + UMP  (endoplasmic reticulum)
   Genes: ENTPD2 or ENTPD1 or ENTPD3 or CANT1 or ENTPD5 or ENTPD8 or ENTPD4 or ENTPD6
   Evidence: PMID 10858452

37. UDP phosphohydrolase, EC 3.6.1.5, 3.6.1.6
   H2O + UDP → H+ + Pi + UMP  (extracellular)
   Genes: ENTPD2 or ENTPD1 or ENTPD3 or CANT1 or ENTPD5 or ENTPD8 or ENTPD4 or ENTPD6
   Evidence: PMID 10858452

38. UDP-glucose glucophosphohydrolase, EC 3.6.1.8, 3.6.1.9, 3.6.1.45
   H2O + UDP-glucose → glucose-1-phosphate + 2 H+ + UMP  (cytosol)
   Genes: ENPP3 or NUDT14 or ENPP1
   Evidence: PMID 11579996, 11946484, 12429023, 12846830, 1315502, 2822037, 2848456, 3001038, 4403504, 7532398, 7860751, 8001561

39. cytidine-5'-monophosphate phosphohydrolase, EC 3.1.3.5
   CMP + H2O → cytidine + Pi  (cytosol)
   Genes: ACP3 or NT5C2 or NT5C1A or NT5C3A or NT5C or NT5E or NT5C3B or RBAK or NT5C1B or NT5M
   Evidence: PMID 7479738

40. GTP:cytidine 5'-phosphotransferase, EC 2.7.1.-
   cytidine + GTP → CMP + GDP + H+  (cytosol)
   Genes: FAM20B or FN3KRP or NOL9 or FN3K or FGGY

41. Cytidine aminohydrolase, EC 3.5.4.5
   cytidine + H2O → NH3 + uridine  (cytosol)
   Genes: AICDA or CDA or APOBEC4
   Evidence: PMID 17066440, 17560270, 17640070, 17672864, 18306229

42. MAR04676, EC 2.7.1.48
   cytidine + dUTP → CMP + dUDP + H+  (cytosol)
   Genes: UCK1 or UCK2 or UCKL1
   Evidence: PMID 11306702, 9923963

43. cytidine-5'-monophosphate phosphohydrolase, EC 3.1.3.5
   CMP + H2O → cytidine + Pi  (extracellular)
   Genes: ACP3 or NT5C2 or NT5C1A or NT5C3A or NT5C or NT5E or NT5C3B or RBAK or NT5C1B or NT5M
   Evidence: PMID 7479738

44. CTP phosphohydrolase, EC 3.6.1.5
   CTP + H2O → CDP + H+ + Pi  (extracellular)
   Genes: ENTPD1 or ENTPD3 or ENTPD8
   Evidence: PMID 15652174, 16752921, 17095758

45. CDP phosphohydrolase, EC 3.6.1.5
   CDP + H2O → CMP + H+ + Pi  (extracellular)
   Genes: ENTPD1 or ENTPD3 or ENTPD8
   Evidence: PMID 15652174, 16752921, 17095758

46. UTP:pyruvate 2-O-phosphotransferase, EC 2.7.1.40
   H+ + PEP + UDP → pyruvate + UTP  (cytosol)
   Genes: PKM or PKLR
   Evidence: PMID 1009117, 7154942

47. MAR06627, EC 2.7.1.40
   dTDP + H+ + PEP ⇌ dTTP + pyruvate  (cytosol)
   Genes: PKM or PKLR
   Evidence: PMID 8967971, 10585400

48. MAR06614, EC 2.7.4.6
   dADP + dTTP ⇌ dATP + dTDP  (cytosol)
   Genes: NME3 or NME4 or NME7 or NME6 or NME1 or NME2
   Evidence: PMID 3026468

49. ATP:dTDP phosphotransferase, EC 2.7.4.6
   ADP + dTTP ⇌ ATP + dTDP  (cytosol)
   Genes: NME3 or NME4 or NME7 or NME6 or NME1 or NME2
   Evidence: PMID 132087

50. ATP:UDP phosphotransferase, EC 2.7.4.6
   ADP + UTP ⇌ ATP + UDP  (cytosol)
   Genes: NME3 or NME4 or NME7 or NME6 or NME1 or NME2
   Evidence: PMID 132087

51. UTP:ammonia ligase (ADP-forming), EC 6.3.4.2
   ATP + NH3 + UTP → ADP + CTP + H+ + Pi  (cytosol)
   Genes: CTPS2 or CTPS1
   Evidence: PMID 10064135, 7695960, 8365402, 932036

52. ATP:CDP phosphotransferase, EC 2.7.4.6
   ADP + CTP ⇌ ATP + CDP  (cytosol)
   Genes: NME3 or NME4 or NME7 or NME6 or NME1 or NME2
   Evidence: PMID 132087

53. UTP:L-glutamine amido-ligase (ADP-forming), EC 6.3.4.2
   ATP + glutamine + H2O + UTP → ADP + CTP + glutamate + 2 H+ + Pi  (cytosol)
   Genes: CTPS2 or CTPS1
   Evidence: PMID 16820675, 932036

54. uridine triphosphate pyrophosphohydrolase, EC 3.6.1.19
   H2O + UTP → H+ + PPi + UMP  (extracellular)
   Genes: ITPA
   Evidence: PMID 15652174, 16752921, 17095758

55. 5,6-Dihydrouracil amidohydrolase, EC 3.5.2.2
   5,6-Dihydrouracil + H2O → 3-ureidopropionate + H+  (cytosol)
   Genes: DPYSL2 or DPYS
   Evidence: PMID 2827580

56. 5,6-dihydrothymine:NAD+ oxidoreductase, EC 1.3.1.2
   H+ + NADH + thymine → dihydrothymine + NAD+  (cytosol)
   Genes: DPYD
   Evidence: PMID 1260500, 8615641

57. (R)-5,6-dihydrothymine amidohydrolase, EC 3.5.2.2
   dihydrothymine + H2O → 3-ureidoisobutyrate + H+  (cytosol)
   Genes: DPYS
   Evidence: PMID 17065093

58. (R)-3-ureidoisobutyrate amidohydrolase, EC 3.5.1.6
   3-ureidoisobutyrate + H+ + H2O → CO2 + D-3-amino-isobutanoate + NH3  (cytosol)
   Genes: UPB1
   Evidence: PMID 10542323, 3678231, 11508704, 5773299

59. 5,6-dihydrothymine:NAD+ oxidoreductase, EC 1.3.1.2
   H+ + NADH + thymine → dihydrothymine + NAD+  (mitochondria)
   Genes: DPYD
   Evidence: PMID 1260500, 8615641

60. 5,6-Dihydrothymine:NADP+ oxidoreductase, EC 1.3.1.2
   H+ + NADPH + thymine → dihydrothymine + NADP+  (cytosol)
   Genes: DPYD
   Evidence: PMID 15450176

61. (S)-dihydroorotate amidohydrolase, EC 3.5.2.3
   (S)-dihydroorotate + H2O ⇌ H+ + N-carbamoyl-L-aspartate  (cytosol)
   Genes: CAD
   Evidence: PMID 2903106, 4831620

62. (S)-dihydroorotate:NAD+ oxidoreductase, EC 1.3.5.2, 1.3.1.14
   (S)-dihydroorotate + FMN ⇌ orotate + FMNH2  (cytosol)
   Genes: DHODH
   Evidence: PMID 184741, 199900, 216313, 2540819, 3733756, 6186531, 7196415, 8925840, 9179295

63. Orotidine-5'-phosphate:diphosphate phospho-alpha-D-ribosyl-transferase, EC 2.4.2.10
   orotate + PRPP → orotidine-5-phosphate + PPi  (cytosol)
   Genes: UMPS
   Evidence: PMID 6338005

64. orotidine-5'-phosphate carboxy-lyase (UMP-forming), EC 4.1.1.23
   H+ + orotidine-5-phosphate → CO2 + UMP  (cytosol)
   Genes: UMPS
   Evidence: PMID 856170, 8631878, 9042911

65. dCTP aminohydrolase, EC 3.5.4.13
   dCTP + H2O → dUTP + NH3  (cytosol)

66. DUTP Diphosphatase
   dUTP + H2O → dUMP + H+ + PPi  (cytosol)

67. 2'-deoxyadenosine 5'-diphosphate:oxidized-thioredoxin 2'-oxidoreductase, EC 1.17.4.1
   dADP + H2O + mitooxidized thioredoxin → ADP + mitothioredoxin  (mitochondria)
   Genes: (RRM2B and TXN2 and RRM1 and RRM2) or (RRM2B and TXN and RRM1 and RRM2)
   Evidence: PMID 5553404, 5671058

68. NADPH:oxidized-thioredoxin oxidoreductase, EC 1.8.1.9
   H+ + mitooxidized thioredoxin + NADPH → mitothioredoxin + NADP+  (mitochondria)
   Genes: TXNRD2 or TXNRD3 or TXNRD1
   Evidence: PMID 5553404, 5671058

69. 2'-deoxyuridine 5'-triphosphate:oxydized-thioredoxin 2'-oxidoreductase, EC 1.17.4.1
   thioredoxin + UTP → dUTP + H2O + oxidized thioredoxin  (nucleus)
   Genes: (RRM2B and TXN2 and RRM1 and RRM2) or (RRM2B and TXN and RRM1 and RRM2)
   Evidence: PMID 6997299, 8483833

70. MAR06624, EC 2.7.1.21
   deoxyuridine + dGTP → dGDP + dUMP + H+  (mitochondria)
   Genes: TK2
   Evidence: PMID 11812127

71. 2'-deoxyguanosine 5'-diphosphate:oxidized-thioredoxin 2'-oxidoreductase, EC 1.17.4.1
   dGDP + H2O + mitooxidized thioredoxin → GDP + mitothioredoxin  (mitochondria)
   Genes: (RRM2B and TXN2 and RRM1 and RRM2) or (RRM2B and TXN and RRM1 and RRM2)
   Evidence: PMID 5553404, 5671058

72. MAR08072
   2-deoxy-D-ribose-1-phosphate + H2O → deoxyribose + Pi  (cytosol)

73. Cytosine aminohydrolase
   cytosine + H2O → NH3 + uracil  (cytosol)

74. 2-Deoxyguanosine 5-Triphosphate Pyrophosphohydrolase, EC 3.6.1.19
   H2O + dGTP → H+ + PPi + dGMP  (extracellular)
   Genes: ITPA
   Evidence: PMID 15652174, 16752921, 17095758

75. DTTP Nucleotidohydrolase, EC 3.6.1.39
   H2O + dTTP ⇌ H+ + Pi + dTDP  (extracellular)
   Genes: ENTPD1 or ENTPD3 or ENTPD8
   Evidence: PMID 1320895, 6097526, 6297538

76. DTDP Diphosphohydrolase, EC 3.6.1.5
   H2O + dTDP ⇌ H+ + Pi + dTMP  (extracellular)
   Genes: ENTPD1 or ENTPD3 or ENTPD8
   Evidence: PMID 15652174, 16752921, 17095758